tarmod (hongzhonglu/AlphaGEM): genome-scale metabolic model of Saccharomyces cerevisiae S288C
File tarmod.yml in the GitHub repository hongzhonglu/AlphaGEM.

The model has 3833 reactions, 2690 metabolites and 1003 genes. Metabolites by compartment: cytosol 847, mitochondrion 331, extracellular space 270, erm 240, lp 145, mitochondrial membrane 145, er 133, compartment p 133, ce 101, vm 86, nucleus 77, gm 71, Golgi apparatus 61, vacuole 50.

Subsystems (reactions, genes):
- Glycerophospholipid metabolism: 407, 30
- Glycerolipid metabolism: 325, 37
- Exchange reaction: 264, 0
- Transport [c, e]: 244, 127
- SLIME reaction: 188, 0
- Inositol phosphate metabolism: 180, 16
- Sphingoglycolipid metabolism: 170, 5
- Transport [c, m]: 127, 54
- Purine metabolism: 92, 43
- Sphingolipid metabolism: 83, 11
- Fatty acid degradation: 82, 11
- Transport [erm, lp]: 78, 0
- Transport [c, erm]: 72, 13
- Transport [ce, erm]: 60, 3
- Pyrimidine metabolism: 54, 24
- Transport [c, v]: 54, 38
- Transport [c, n]: 48, 0
- Transport [c, p]: 45, 7
- Fatty acid biosynthesis: 43, 16
- Steroid biosynthesis: 42, 29
- Biosynthesis of unsaturated fatty acids: 41, 25
- Transport [er, g]: 41, 1
- Transport [erm, gm]: 41, 4
- Transport [erm, vm]: 40, 0
- tRNA metabolism: 39, 38
- Terpenoid backbone biosynthesis: 35, 14
- Transport [c, lp]: 34, 0
- Transport [c, ce]: 33, 24
- Glycine, serine and threonine metabolism: 32, 29
- Cysteine and methionine metabolism: 31, 27
- Transport [erm, mm]: 30, 0
- Transport [c, er]: 29, 15
- Arginine and proline metabolism: 27, 25
- Glycolysis / gluconeogenesis: 27, 32
- N-glycan biosynthesis: 26, 20
- Pyruvate metabolism: 23, 26
- Glutathione metabolism: 23, 33
- Fatty acid ester pathway: 23, 26
- Valine, leucine and isoleucine metabolism: 22, 13
- Phenylalanine, tyrosine and tryptophan biosynthesis: 21, 14
- Nicotinate and nicotinamide metabolism: 21, 13
- Complex alcohol metabolism: 20, 26
- Starch and sucrose metabolism: 19, 14
- Tryptophan metabolism: 17, 28
- Porphyrin and chlorophyll metabolism: 17, 34
- Citrate cycle (TCA cycle): 17, 17
- Transport [c, g]: 17, 11
- Alanine, aspartate and glutamate metabolism: 16, 22
- Pentose phosphate pathway: 16, 10
- Alternate carbon metabolism: 16, 21
- Thiamine metabolism: 16, 9
- Riboflavin metabolism: 15, 12
- Folate biosynthesis: 15, 11
- Sulfur metabolism: 15, 15
- Transport [c, mm]: 15, 4
- Transport [c, vm]: 14, 1
- Histidine metabolism: 13, 13
- Ubiquinone and other terpenoid-quinone biosynthesis: 12, 21
- Dipeptidases: 12, 4
- Vitamin b6 metabolism: 11, 9
- Arginine biosynthesis: 11, 9
- Pantothenate and coa biosynthesis: 10, 9
- Tyrosine metabolism: 10, 16
- Amino sugar and nucleotide sugar metabolism: 10, 11
- Fructose and mannose metabolism: 10, 16
- Galactose metabolism: 10, 4
- Lysine metabolism: 9, 15
- One carbon pool by folate: 9, 10
- Growth: 9, 0
- Glycosylphosphatidylinositol (gpi)-anchor biosynthesis: 8, 10
- Pentose and glucuronate interconversions: 8, 15
- Glyoxylate and dicarboxylate metabolism: 8, 9
- Transport [erm, n]: 8, 0
- Transport [vm, gm]: 8, 0
- Transport [vm, ce]: 8, 0
- Phenylalanine metabolism: 7, 17
- Nitrogen metabolism: 7, 5
- Oxidative phosphorylation: 6, 23
- Arachidonic acid metabolism: 6, 1
- Transport [c, gm]: 6, 0
- Transport [m, mm]: 6, 7
- Methylglyoxal metabolism: 6, 0
- Lipoic acid metabolism: 6, 3
- Butanoate metabolism: 5, 13
- Biotin metabolism: 5, 5
- C5-branched dibasic acid metabolism: 5, 7
- Transport [erm, er]: 5, 2
- Transport [p, m]: 5, 0
- Beta-alanine metabolism: 4, 0
- Cyclic nucleotide metabolism: 3, 1
- Carnitine metabolism: 3, 3
- Cellular response to anaerobic conditions: 3, 1
- Transport[c, e]: 3, 7
- Ascospore biosynthesis: 2, 4
- Superoxide metabolism: 2, 2
- Other: 2, 10
- Ascorbate and aldarate metabolism: 2, 2
- Taurine and hypotaurine metabolism: 2, 0
- Propanoate metabolism: 1, 0
- Transport [m, v]: 1, 0
- Threonylcarbamoyladenosine metabolism: 1, 1
- Peptidyl-diphthamide biosynthetic process: 1, 1
- DNA repair: 1, 1
- Insect hormone biosynthesis: 1, 2

Biomass reaction biomass pseudoreaction: 55.3 ATP + 55.3 H2O + lipid + protein + carbohydrate + RNA + DNA + cofactor + ion => 55.3 ADP + biomass + 55.3 H+ + 55.3 phosphate